Benzoate degradation in Enterobacter asburiae
Subsystem of 61645.240 (emmamglass/ProbioticsAndWomensHealth), a genome-scale metabolic model of Enterobacter asburiae. It holds 12 reactions and 15 genes.
The model file names no subsystems; reactions are grouped by the subsystem or pathway that their identifiers have in BiGG, VMH, KEGG or MetaCyc, so a group may be only a fragment of its pathway.
Gene identifiers with a prefix, such as obj:EIO64_04560, appear to be sequence matches in KEGG and can belong to other species.

- Parapyruvate <-> 2 Pyruvate in the cytosol. 4-Hydroxy-4-Methyl-2-Oxoglutarate Pyruvate-Lyase (Pyruvate-Forming) (EC 4.1.3.17), encoded by obj:EIO64_04560 or reu:Reut_B4616.
- 4-Carboxy-4-hydroxy-2-oxoadipate <-> Oxaloacetate + Pyruvate in the cytosol. 4-Carboxy-4-Hydroxy-2-Oxoadipate Oxaloacetate-Lyase (Pyruvate-Forming) (EC 4.1.3.17), encoded by obj:EIO64_04560 or reu:Reut_B4616.
- 4-Carboxymuconolactone + H+ -> CO2 + 3-oxoadipate-enol-lactone in the cytosol. 4-Carboxymuconolactone carboxy-lyase (EC 4.1.1.44), encoded by gur:Gura_4370 or salf:SMD44_06950 or adn:Alide_4177.
- 3-oxoadipate-enol-lactone + H2O <-> H+ + 3-Oxoadipate in the cytosol. 4-Carboxymethylbut-3-en-4-olide enol-lactonohydrolase (EC 3.1.1.24), encoded by nja:NSJP_3744 or salf:SMD44_06950.
- NADH + O2 + H+ + Benzoate -> cis-1,2-dihydroxybenzoate + NAD in the cytosol. benzoate 1,2-dioxygenase (EC 1.14.12.10), encoded by esj:SJ05684_b58670 or hoh:Hoch_5279.
- NADPH + O2 + H+ + Benzoate -> NADP + cis-1,2-dihydroxybenzoate in the cytosol. rxn03898 (EC 1.14.12.10), encoded by esj:SJ05684_b58670 or hoh:Hoch_5279.
- NADPH + H+ + Acetoacetyl-CoA <-> NADP + (S)-3-Hydroxybutyryl-CoA in the cytosol. (S)-3-Hydroxybutanoyl-CoA:NADP+ oxidoreductase (EC 1.1.1.157), encoded by enx:NI40_010465.
- 3-Hydroxypimelyl-CoA + NAD <-> 3-Ketopimelyl-CoA + NADH + H+ in the cytosol. 3-hydroxypimeloyl-CoA:NAD+ oxidoreductase (EC 1.1.1.259), encoded by eau:DI57_19555 or eau:DI57_03475.
- 3-Ketopimelyl-CoA + CoA <-> Glutaryl-CoA + Acetyl-CoA in the cytosol. dicarboxylate 3oxoacyl-coa thiolase (c7:0) (EC 2.3.1.-), encoded by ecln:ECNIH4_21675 or echg:FY206_17415.
- O2 + Catechol -> 2-Hydroxymuconic semialdehyde + H+ in the cytosol. Catechol:oxygen 2,3-oxidoreductase(decyclizing) (EC 1.13.11.2), encoded by tro:trd_A0934.
- 3-Sulfocatechol + H2O + O2 -> 2 H+ + Sulfite + 2-Hydroxymuconate in the cytosol. 2,3-dihydroxybenzenesulfonate 2,3-dioxygenase (EC 1.13.11.2), encoded by tro:trd_A0934.
- 2-Hydroxymuconate <-> 4-Oxalocrotonate in the cytosol. 4-oxalocrotonate tautomerase (EC 5.3.2.-, 5.3.2.6), encoded by eau:DI57_07095.